Peptidoglycan biosynthesis in Helicobacter pylori J99
Subsystem of 85963.7 (emmamglass/Bacterial_Pathogens_GENRE_Database), a genome-scale metabolic model of Helicobacter pylori J99. It holds 7 reactions and 12 genes.
The model file names no subsystems; reactions are grouped by the subsystem or pathway that their identifiers have in BiGG, VMH, KEGG or MetaCyc, so a group may be only a fragment of its pathway.
Gene identifiers with a prefix, such as pft:JBW_02086, appear to be sequence matches in KEGG and can belong to other species.

1. [Poly-N-Acetyl-D-Glucosaminyl-(1->4)-(N-Acetyl-D-Muramoylpentapeptide)]-Diphosphoundecaprenol:[N-Acetyl-D-Glucosaminyl-(1->4)-N-Acetyl-D-Muramoylpentapeptide]-Diphosphoundecaprenol Polysaccharidetransferase (rxn06718_c), EC 2.4.1.129
   Bactoprenyl diphosphate -> Undecaprenyl-diphospho-N-acetylmuramoyl--N-acetylglucosamine-L-ala-D-glu-meso-2-6-diaminopimeloyl-D-ala-D-ala  (cytosol)
   Genes: pft:JBW_02086 or cpy:Cphy_1337 or toc:Toce_0254 or nmv:NITMOv2_4097

2. Udp-N-Acetyl-D-Glucosamine:Undecaprenyl-Diphospho-N-Acetylmuramoyl-L-Alanyl-Gamma-D-Glutamyl-Meso-2,6-Diaminopimeloyl-D-Alanyl-D-Alanine 4-Beta-N-Acetylglucosaminlytransferase (rxn03408_c), EC 2.4.1.227
   Undecaprenyl-diphospho-N-acetylmuramoyl-L-alanyl-D-glutamyl-meso-2-6-diaminopimeloyl-D-alanyl-D-alanine + UDP-N-acetylglucosamine <-> Undecaprenyl-diphospho-N-acetylmuramoyl--N-acetylglucosamine-L-ala-D-glu-meso-2-6-diaminopimeloyl-D-ala-D-ala + UDP  (cytosol)
   Genes: hpj:jhp_1082

3. Udp-N-Acetylmuramoyl-L-Alanyl-D-Glutamyl-L-Lysine:Alanyl-D-Alanine Ligase (Adp-Forming) (rxn03140_c), EC 6.3.2.10
   UDP-N-acetylmuramoyl-L-alanyl-D-glutamyl-L-lysine + ATP + Ala-Ala <-> UDP-N-acetylmuramoyl-L-alanyl-D-glutamyl-L-lysyl-D-alanyl-D-alanine + ADP + Phosphate + H+  (cytosol)
   Genes: hpj:jhp_0677 or slac:SKTS_14590 or hmo:HM1_1592

4. Undecaprenyl-diphosphate phosphohydrolase (rxn03901_c), EC 3.6.1.27
   Bactoprenyl diphosphate + H2O -> Phosphate + 2 H+ + Undecaprenylphosphate  (cytosol)
   Genes: cari:FNU76_10650 or hcm:HCD_02085 or hpj:jhp_0787

5. Udpmurac(Oyl-L-Ala-D-Gamma-Glu-L-Lys-D-Ala-D-Ala):Undecaprenyl-Phosphate Phospho-N-Acetylmuramoyl-Pentapeptide-Transferase (rxn03903_c), EC 2.7.8.13
   UDPMurAc(oyl-L-Ala-D-gamma-Glu-L-Lys-D-Ala-D-Ala) + Undecaprenylphosphate <-> MurAc(oyl-L-Ala-D-gamma-Glu-L-Lys-D-Ala-D-Ala)-diphospho- undecaprenol + UMP  (cytosol)
   Genes: hpj:jhp_0445

6. Udp-N-Acetylmuramoyl-L-Alanyl-Gamma-D-Glutamyl-Meso-2,6-Diaminopimeloyl-D-Alanyl-D-Alanine:Undecaprenyl-Phosphate Phospho-N-Acetylmuramoyl-Pentapeptide-Transferase (rxn03904_c), EC 2.7.8.13
   Undecaprenylphosphate + UDP-N-acetylmuramoyl-L-alanyl-D-glutamyl-6-carboxy-L-lysyl-D-alanyl- D-alanine <-> UMP + Undecaprenyl-diphospho-N-acetylmuramoyl-L-alanyl-D-glutamyl-meso-2-6-diaminopimeloyl-D-alanyl-D-alanine  (cytosol)
   Genes: hpj:jhp_0445

7. Udp-N-Acetyl-D-Glucosamine:N-Acetyl-Alpha-D-Muramyl(Oyl-L-Ala-Gamma-D-Glu-L-Lys-D-Ala-D-Ala)-Diphosphoundecaprenol 4-Beta-N-Acetylglucosaminlytransferase (rxn03933_c), EC 2.4.1.227
   MurAc(oyl-L-Ala-D-gamma-Glu-L-Lys-D-Ala-D-Ala)-diphospho- undecaprenol + UDP-N-acetylglucosamine <-> Undecaprenyl-diphospho-N-acetylmuramoyl-(N-acetylglucosamine)-L-alanyl-gamma-D-glutamyl-L-lysyl-D-alanyl-D-alanine + UDP  (cytosol)
   Genes: hpj:jhp_1082

Genes: hpj:jhp_1082, pft:JBW_02086, cpy:Cphy_1337, toc:Toce_0254, nmv:NITMOv2_4097, hpj:jhp_0677, slac:SKTS_14590, hmo:HM1_1592, cari:FNU76_10650, hcm:HCD_02085, hpj:jhp_0787, hpj:jhp_0445